Transport, ABC system in an organism or community that the file does not name
Subsystem of SRR9205696.asm1 (Gibbons-Lab/2021_microbiome_course_data), a genome-scale metabolic model of an organism or community that the file does not name. It holds 4 reactions and 5 genes.
The model file names no subsystems; reactions are grouped by the subsystem or pathway that their identifiers have in BiGG, VMH, KEGG or MetaCyc, so a group may be only a fragment of its pathway.

1. L Alaninylglutamate  LalaLglu  transport via ABC system  periplasm
   L-alanine-L-glutamate [periplasm] + ATP [cytosol] + H2O [cytosol] => L-alanine-L-glutamate [cytosol] + ADP [cytosol] + H+ [cytosol] + Phosphate [cytosol]
   Genes: k141_14_492

2. Carnosine transport via ABC system  periplasm
   ATP [cytosol] + L-Carnosine [periplasm] + H2O [cytosol] => ADP [cytosol] + L-Carnosine [cytosol] + H+ [cytosol] + Phosphate [cytosol]
   Genes: k141_14_492

3. Phenylacetaldehyde transport via ABC system  periplasm
   ATP [cytosol] + H2O [cytosol] + Phenylacetaldehyde [periplasm] => ADP [cytosol] + H+ [cytosol] + Phenylacetaldehyde [cytosol] + Phosphate [cytosol]
   Genes: k141_47_35

4. Urea transport via ABC system (periplasm)
   ATP [cytosol] + H2O [cytosol] + Urea [periplasm] => ADP [cytosol] + H+ [cytosol] + Phosphate [cytosol] + Urea [cytosol]
   Genes: (k141_14_88 and k141_58_226) or (k141_47_114 and k141_58_226)